One subsystem of mut-chem (babakml/FBA_perturbation), a genome-scale metabolic model of an organism or community that the file does not name: 3 reactions and 1 gene.
The model file names no subsystems; reactions are grouped by the subsystem or pathway that their identifiers have in BiGG, VMH, KEGG or MetaCyc, so a group may be only a fragment of its pathway.

1. acetyldiaminopimelate transaminase
   2-Oxoglutarate + H+ + N6 Acetyl LL 2 6 diaminoheptanedioate ⇌ L-Glutamate + N Acetyl L 2 amino 6 oxopimelate  (cytosol)
   Genes: EF1706

2. Aspartyl-tRNA synthetase
   L-Aspartate + TRNA Asn C10H17O10PR2 + ATP → Diphosphate + L-Aspartyl-tRNA(Asp) + H+ + AMP  (cytosol)
   Genes: unknown gene

3. phenylpyruvate oxidation (chemical)
   O2 + Phenylpyruvate → H+ + Benzaldehyde + Oxalate  (cytosol)
   Genes: unknown gene

Subsystem: Amino Acid Metabolism